One subsystem of 76856.6 (emmamglass/PATHGENN), a genome-scale metabolic model of Fusobacterium nucleatum subsp. nucleatum: 5 reactions and 8 genes.
The model file names no subsystems; reactions are grouped by the subsystem or pathway that their identifiers have in BiGG, VMH, KEGG or MetaCyc, so a group may be only a fragment of its pathway.
Identifiers like lhf:JCM16775_0038 are KEGG genes, often of other species, which seem to stand in for this genome's matching genes.

- Indole-3-acetamide + H2O -> Indoleacetate + NH3 in the cytosol. Indole Acetamide Hydrolase (EC 3.5.1.4), encoded by lhf:JCM16775_0038 or lagg:B0E33_10030 or vei:Veis_0353 or cad:Curi_c17470 or fpf:DCC35_10675.
- Indoleacetaldehyde + H2O + NAD <-> NADH + 2 H+ + Indoleacetate in the cytosol. Indole-3-acetaldehyde:NAD+ oxidoreductase (EC 1.2.1.3), encoded by fhw:RN87_05310.
- 5-Hydroxyindoleacetaldehyde + H2O + NAD <-> 5-Hydroxyindoleacetate + NADH + 2 H+ in the cytosol. 5-Hydroxyindoleacetaldehyde:NAD+ oxidoreductase (EC 1.2.1.3), encoded by fhw:RN87_05310.
- Serotonin + Acetyl-CoA -> N-Acetylserotonin + CoA + H+ in the cytosol. Acetyl-CoA:aralkylamine N-acetyltransferase (EC 2.3.1.87), encoded by ssp:SSP2346.
- L-Tryptophan + H2O <-> indol + NH3 + Pyruvate in the cytosol. L-Tryptophan Indole-Lyase (Deaminating; Pyruvate-Forming) (EC 4.1.99.1), encoded by fnu:FN1943.

Genes: lhf:JCM16775_0038, lagg:B0E33_10030, vei:Veis_0353, cad:Curi_c17470, fpf:DCC35_10675, fhw:RN87_05310, ssp:SSP2346, fnu:FN1943

Subsystem: Tryptophan metabolism